One subsystem of model (cdalldorf/coralme), a genome-scale metabolic model of Pseudomonas aeruginosa PAO1: 129 reactions and 13 genes.
The model file names no subsystems; reactions are grouped by the subsystem or pathway that their identifiers have in BiGG, VMH, KEGG or MetaCyc, so a group may be only a fragment of its pathway.

1. 4-aminobutyrate transport via diffusion (extracellular to periplasm)
   4-Aminobutanoate [extracellular space] <-> 4-Aminobutanoate [periplasm]

2. Cisaconitat transport via diffusion extracellular to periplasm
   Cis-Aconitate [extracellular space] <-> Cis-Aconitate [periplasm]
   Genes: opdH

3. Acetate transport via diffusion (extracellular to periplasm)
   Acetate [extracellular space] <-> Acetate [periplasm]

4. Adenine transport via diffusion (extracellular to periplasm)
   Adenine [extracellular space] <-> Adenine [periplasm]

5. Alpha-ketoglutarate transport via diffusion (extracellular to periplasm)
   2-Oxoglutarate [extracellular space] <-> 2-Oxoglutarate [periplasm]

6. L-alanine transport via diffusion (extracellular to periplasm)
   L-Alanine [extracellular space] <-> L-Alanine [periplasm]

7. Allantoin transport via diffusion (extracellular to periplasm)
   Allantoin [extracellular space] <-> Allantoin [periplasm]

8. L-arabinose transport via diffusion (extracellular to periplasm)
   L-Arabinose [extracellular space] <-> L-Arabinose [periplasm]

9. L-arginine transport via diffusion (extracellular to periplasm), EC 3.4.21.-
   L-Arginine [extracellular space] <-> L-Arginine [periplasm]
   Genes: oprD

10. L-aspartate transport via diffusion (extracellular to periplasm)
   L-Aspartate [extracellular space] <-> L-Aspartate [periplasm]

11. Butanesulfonate transport via diffusion (extracellular to periplasm)
   Butanesulfonate [extracellular space] <-> Butanesulfonate [periplasm]
   Genes: oprE

12. Calcium (Ca+2) transport via diffusion (extracellular to periplasm), EC 3.6.3.8
   Calcium [extracellular space] <-> Calcium [periplasm]

13. Cadmium (Cd+2) transport via diffusion (extracellular to periplasm)
   Cadmium [extracellular space] <-> Cadmium [periplasm]

14. Citrate transport via diffusion (extracellular to periplasm)
   Citrate [extracellular space] <-> Citrate [periplasm]
   Genes: opdH

15. Chloride (Cl-1) transport via diffusion (extracellular to periplasm)
   Chloride [extracellular space] <-> Chloride [periplasm]

16. Chloramphenicol transport via diffusion (extracellular to periplasm)
   Chloramphenicol [extracellular space] <-> Chloramphenicol [periplasm]

17. CO2 transport via diffusion (extracellular to periplasm)
   CO2 [extracellular space] <-> CO2 [periplasm]
   Genes: PA_s0001

18. Cobalt (Co+2) transport via diffusion (extracellular to periplasm)
   Co2+ [extracellular space] <-> Co2+ [periplasm]

19. L-carnitine transport via diffusion (extracellular to periplasm)
   L-Carnitine [extracellular space] <-> L-Carnitine [periplasm]

20. Cytosine transport via diffusion (extracellular to periplasm)
   Cytosine [extracellular space] <-> Cytosine [periplasm]

21. Copper (Cu+2) transport via diffusion (extracellular to periplasm)
   Cu2+ [extracellular space] <-> Cu2+ [periplasm]

22. Copper (Cu+1) transport via diffusion (extracellular to periplasm)
   Cu+ [extracellular space] <-> Cu+ [periplasm]

23. Decanoate transport via diffusion (extracellular to periplasm)
   Decanoate (n-C10:0) [extracellular space] <-> Decanoate (n-C10:0) [periplasm]
   Genes: PA1288

24. D-lactate transport via diffusion (extracellular to periplasm)
   D-Lactate [extracellular space] <-> D-Lactate [periplasm]

25. Ethanolamine transport via diffusion (extracellular)
   Ethanolamine [extracellular space] <-> Ethanolamine [periplasm]

26. Ethanesulfonate transport via diffusion (extracellular to periplasm)
   Ethanesulfonate [extracellular space] <-> Ethanesulfonate [periplasm]
   Genes: oprE

27. Ethanol transport via diffusion (extracellular to periplasm)
   Ethanol [extracellular space] <-> Ethanol [periplasm]

28. Iron (II) transport via diffusion (extracellular to periplasm)
   Fe2+ [extracellular space] <-> Fe2+ [periplasm]

29. Formate transport via diffusion (extracellular to periplasm)
   Formate [extracellular space] <-> Formate [periplasm]

30. Fumarate transport via diffusion (extracellular to periplasm)
   Fumarate [extracellular space] <-> Fumarate [periplasm]

31. Glycero-3-phosphocholine transport via diffusion (extracellular to periplasm)
   Sn-Glycero-3-phosphocholine [extracellular space] <-> Sn-Glycero-3-phosphocholine [periplasm]

32. Glycero-3-phospho-1-inositol transport via diffusion (extracellular to periplasm)
   Sn-Glycero-3-phospho-1-inositol [extracellular space] <-> Sn-Glycero-3-phospho-1-inositol [periplasm]

33. Glycerophosphserine transport via diffusion (extracellular to periplasm)
   Glycerophosphoserine [extracellular space] <-> Glycerophosphoserine [periplasm]

34. D-galactonate transport via diffusion (extracellular to periplasm)
   D-Galactonate [extracellular space] <-> D-Galactonate [periplasm]

35. D-galactarte transport via diffusion (extracellular to periplasm)
   D-Galactarate [extracellular space] <-> D-Galactarate [periplasm]

36. D-galacturonate transport via diffusion (extracellular to periplasm)
   D-Galacturonate [extracellular space] <-> D-Galacturonate [periplasm]

37. D-glucarate transport via diffusion (extracellular to periplasm)
   D-Glucarate [extracellular space] <-> D-Glucarate [periplasm]

38. Glucose transport via diffusion (extracellular to periplasm)
   D-Glucose [extracellular space] <-> D-Glucose [periplasm]
   Genes: oprB

39. D-glucuronat transport via diffusion (extracellular to periplasm)
   D-Glucuronate [extracellular space] <-> D-Glucuronate [periplasm]

40. L-glutamate transport via diffusion (extracellular to periplasm)
   L-Glutamate [extracellular space] <-> L-Glutamate [periplasm]
   Genes: opdP

41. Glyceraldehyde transport via diffusion (extracellular to periplasm)
   D-Glyceraldehyde [extracellular space] <-> D-Glyceraldehyde [periplasm]

42. Glycine betaine transport via diffusion (extracellular to periplasm)
   Glycine betaine [extracellular space] <-> Glycine betaine [periplasm]

43. Glycerol-2-phosphate transport via diffusion (extracellular to periplasm)
   Glycerol 2-phosphate [extracellular space] <-> Glycerol 2-phosphate [periplasm]

44. Glycerol transport via diffusion (extracellular to periplasm)
   Glycerol [extracellular space] <-> Glycerol [periplasm]
   Genes: oprB

45. Glycine transport via diffusion (extracellular to periplasm)
   Glycine [extracellular space] <-> Glycine [periplasm]
   Genes: opdP

46. H2O transport via diffusion (extracellular to periplasm)
   H2O [extracellular space] <-> H2O [periplasm]
   Genes: PA_s0001

47. Hydrogen transport via diffusion (extracellular to periplasm)
   H2 [extracellular space] <-> H2 [periplasm]

48. Mercury (Hg+2) transport via diffusion (extracellular to periplasm)
   Hg2+ [extracellular space] <-> Hg2+ [periplasm]

49. L-histidine transport via diffusion (extracellular to periplasm)
   L-Histidine [extracellular space] <-> L-Histidine [periplasm]
   Genes: opdC

50. L-homoserine transport via diffusion (extracellular to periplasm)
   L-Homoserine [extracellular space] <-> L-Homoserine [periplasm]

51. Proton transport via diffusion (extracellular to periplasm)
   H+ [extracellular space] <-> H+ [periplasm]

52. Hexanoate transport via diffusion (extracellular to periplasm)
   Hexanoate (n-C6:0) [extracellular space] <-> Hexanoate (n-C6:0) [periplasm]
   Genes: PA1288

53. Hypoxanthine transport via diffusion (extracellular to periplasm)
   Hypoxanthine [extracellular space] <-> Hypoxanthine [periplasm]

54. Citrate transport via diffusion extracellular to periplasm
   Isocitrate [extracellular space] <-> Isocitrate [periplasm]
   Genes: opdH

55. L-isoleucine transport via diffusion (extracellular to periplasm)
   L-Isoleucine [extracellular space] <-> L-Isoleucine [periplasm]

56. Inositol transport via diffusion (extracellular to periplasm)
   Myo-Inositol [extracellular space] <-> Myo-Inositol [periplasm]

57. Isethionate transport via diffusion (extracellular to periplasm)
   Isethionic acid [extracellular space] <-> Isethionic acid [periplasm]
   Genes: oprE

58. Potassium transport via diffusion (extracellular to periplasm)
   Potassium [extracellular space] <-> Potassium [periplasm]

59. L-leucine transport via diffusion (extracellular to periplasm)
   L-Leucine [extracellular space] <-> L-Leucine [periplasm]

60. L-lactate transport via diffusion (extracellular to periplasm)
   L-Lactate [extracellular space] <-> L-Lactate [periplasm]

61. L-lysine transport via diffusion (extracellular to periplasm), EC 3.4.21.-
   L-Lysine [extracellular space] <-> L-Lysine [periplasm]
   Genes: oprD

62. Malate transport via diffusion (extracellular to periplasm)
   L-Malate [extracellular space] <-> L-Malate [periplasm]

63. Methanol transport via diffusion (extracellular to periplasm)
   Methanol [extracellular space] <-> Methanol [periplasm]
   Genes: PA_s0001

64. Magnesium (Mg+2) transport via diffusion (extracellular to periplasm)
   Magnesium [extracellular space] <-> Magnesium [periplasm]

65. Manganese (Mn+2) transport via diffusion (extracellular to periplasm)
   Mn2+ [extracellular space] <-> Mn2+ [periplasm]

66. Molybdate transport via diffusion (extracellular to periplasm)
   Molybdate [extracellular space] <-> Molybdate [periplasm]

67. Methanesulfonate transport via diffusion (extracellular to periplasm)
   Methanesulfonate [extracellular space] <-> Methanesulfonate [periplasm]
   Genes: oprE

68. Sodium transport via diffusion (extracellular to periplasm)
   Sodium [extracellular space] <-> Sodium [periplasm]

69. Ammonia transport via diffusion (extracellular to periplasm)
   Ammonium [extracellular space] <-> Ammonium [periplasm]

70. Nickel transport via diffusion (extracellular to periplasm)
   Nickel [extracellular space] <-> Nickel [periplasm]

71. Nitrite transport via diffusion (extracellular to periplasm)
   Nitrite [extracellular space] <-> Nitrite [periplasm]

72. Nitric oxide transport via diffusion (extracellular to periplasm)
   Nitric oxide [extracellular space] <-> Nitric oxide [periplasm]

73. Oxaloacetate transport via diffusion extracellular to periplasm, EC 5.3.2.2
   Oxaloacetate [extracellular space] <-> Oxaloacetate [periplasm]

74. Octanoate transport via diffusion (extracellular to periplasm)
   Octanoate (n-C8:0) [extracellular space] <-> Octanoate (n-C8:0) [periplasm]
   Genes: PA1288

75. Orotate transport via diffusion (extracellular to periplasm)
   Orotate [extracellular space] <-> Orotate [periplasm]

76. L-phenylalanine transport via diffusion (extracellular to periplasm)
   L-Phenylalanine [extracellular space] <-> L-Phenylalanine [periplasm]

77. Phosphate transport via diffusion (extracellular to periplasm)
   Phosphate [extracellular space] <-> Phosphate [periplasm]
   Genes: oprP

78. Propionate transport via diffusion
   Propionate (n-C3:0) [extracellular space] <-> Propionate (n-C3:0) [periplasm]

79. 3-phenylpropionate transport via diffusion (extracellular to periplasm)
   Phenylpropanoate [extracellular space] <-> Phenylpropanoate [periplasm]

80. Phosphonate transport via diffusion (extracellular to periplasm)
   Phosphonate [extracellular space] <-> Phosphonate [periplasm]

81. L-Prolinylglycine transport via diffusion (extracellular to periplasm)
   L-Prolinylglycine [extracellular space] <-> L-Prolinylglycine [periplasm]
   Genes: opdP

82. L-proline transport via diffusion (extracellular to periplasm)
   L-Proline [extracellular space] <-> L-Proline [periplasm]
   Genes: opdB

83. Pyruvate transport via diffusion (extracellular to periplasm)
   Pyruvate [extracellular space] <-> Pyruvate [periplasm]

84. Ribose transport via diffusion (extracellular to periplasm)
   D-Ribose [extracellular space] <-> D-Ribose [periplasm]

85. Sulfite transport via diffusion (extracellular to periplasm)
   Sulfite [extracellular space] <-> Sulfite [periplasm]

86. Sulfate transport via diffusion (extracellular to periplasm)
   Sulfate [extracellular space] <-> Sulfate [periplasm]

87. Succinate transport via diffusion (extracellular to periplasm)
   Succinate [extracellular space] <-> Succinate [periplasm]

88. Sulfoaceate transport via diffusion (extracellular to periplasm)
   Sulfoacetate [extracellular space] <-> Sulfoacetate [periplasm]
   Genes: oprE

89. D-tartrate transport via diffusion (extracellular to periplasm)
   D-tartrate [extracellular space] <-> D-tartrate [periplasm]

90. Taurine transport via diffusion (extracellular to periplasm)
   Taurine [extracellular space] <-> Taurine [periplasm]
   Genes: oprE

91. L-tryptophan transport via diffusion (extracellular to periplasm)
   L-Tryptophan [extracellular space] <-> L-Tryptophan [periplasm]

92. Thiosulfate transport via diffusion (extracellular to periplasm)
   Thiosulfate [extracellular space] <-> Thiosulfate [periplasm]

93. Tetracycline transport via diffusion (extracellular to periplasm)
   Tetracycline [extracellular space] <-> Tetracycline [periplasm]

94. L-tyrosine transport via diffusion (extracellular to periplasm), EC 3.4.21.-
   L-Tyrosine [extracellular space] <-> L-Tyrosine [periplasm]
   Genes: opdT

95. Urea transport via diffusion (extracellular to periplasm)
   Urea [extracellular space] <-> Urea [periplasm]

96. L-valine transport via diffusion (extracellular to periplasm)
   L-Valine [extracellular space] <-> L-Valine [periplasm]

97. Xanthine transport via diffusion (extracellular to periplasm)
   Xanthine [extracellular space] <-> Xanthine [periplasm]

98. Zinc (Zn+2) transport via diffusion (extracellular to periplasm)
   Zinc [extracellular space] <-> Zinc [periplasm]

99. L-asparagine transport via diffusion (extracellular to periplasm)
   L-Asparagine [extracellular space] <-> L-Asparagine [periplasm]

100. Arsenite transport via diffusion (extracellular to periplasm)
   Arsenite [extracellular space] <-> Arsenite [periplasm]

101. L-glutamine transport via diffusion (extracellular to periplasm)
   L-Glutamine [extracellular space] <-> L-Glutamine [periplasm]

102. D-Malate transport via diffusion (extracellular to periplasm)
   D-Malate [extracellular space] <-> D-Malate [periplasm]

103. Deoxyinosine transport via diffusion (extracellular to periplasm)
   Deoxyinosine [extracellular space] <-> Deoxyinosine [periplasm]

104. Cytidine transport via diffusion (extracellular to periplasm)
   Cytidine [extracellular space] <-> Cytidine [periplasm]

105. Thiamine transport via diffusion (extracellular to periplasm)
   Thiamin [extracellular space] <-> Thiamin [periplasm]

106. Deoxyguanosine transport via diffusion (extracellular to periplasm)
   Deoxyguanosine [extracellular space] <-> Deoxyguanosine [periplasm]

107. L-ascorbate transport via diffusion (extracellular to periplasm)
   L-Ascorbate [extracellular space] <-> L-Ascorbate [periplasm]

108. D-gluconate transport via diffusion (extracellular to periplasm)
   D-Gluconate [extracellular space] <-> D-Gluconate [periplasm]

109. H2s transport via diffusion (extracellular to periplasm)
   Hydrogen sulfide [extracellular space] <-> Hydrogen sulfide [periplasm]

110. L-methionine transport via diffusion (extracellular to periplasm)
   L-Methionine [extracellular space] <-> L-Methionine [periplasm]

111. Uracil transport via diffusion (extracellular to periplasm)
   Uracil [extracellular space] <-> Uracil [periplasm]

112. Shikimate transport via diffusion (extracellular to periplasm)
   Shikimate [extracellular space] <-> Shikimate [periplasm]

113. D-methionine transport via diffusion (extracellular to periplasm)
   D-Methionine [extracellular space] <-> D-Methionine [periplasm]

114. Oxygen transport via diffusion (extracellular to periplasm)
   O2 [extracellular space] <-> O2 [periplasm]
   Genes: PA_s0001

115. L-serine transport via diffusion (extracellular to periplasm)
   L-Serine [extracellular space] <-> L-Serine [periplasm]

116. Ornithine transport via diffusion (extracellular to periplasm)
   Ornithine [extracellular space] <-> Ornithine [periplasm]

117. Butyrate transport via diffusion (extracellular to periplasm)
   Butyrate (n-C4:0) [extracellular space] <-> Butyrate (n-C4:0) [periplasm]

118. Glycerol-3-phosphate transport via diffusion (extracellular to periplasm)
   Glycerol 3-phosphate [extracellular space] <-> Glycerol 3-phosphate [periplasm]
   Genes: glpT

119. D-Alanine transport via diffusion (extracellular to periplasm)
   D-Alanine [extracellular space] <-> D-Alanine [periplasm]

120. Nitrate transport via diffusion (extracellular to periplasm)
   Nitrate [extracellular space] <-> Nitrate [periplasm]

121. Glycolate transport via diffusion (extracellular to periplasm)
   Glycolate [periplasm] -> Glycolate [extracellular space]

122. Hydrogen peroxide transport via diffusion (external)
   H2O2 [extracellular space] <-> Hydrogen peroxide [periplasm]

123. Tyramine transport via diffusion (extracellular to periplasm)
   Tyramine [extracellular space] <-> Tyramine [periplasm]

124. Acetoacetate transport via diffusion (extracellular to periplasm)
   Acetoacetate [extracellular space] <-> Acetoacetate [periplasm]

125. Beta-alanine transport via diffusion (extracellular to periplasm)
   Beta-Alanine [extracellular space] <-> Beta-Alanine [periplasm]

126. D-fructose transport via diffusion (extracellular to periplasm)
   D-Fructose [extracellular space] <-> D-Fructose [periplasm]
   Genes: oprB or PA2291

127. Putrescine transport via diffusion (extracellular to periplasm)
   Putrescine [extracellular space] <-> Putrescine [periplasm]

128. Spermidine transport via diffusion (extracellular to periplasm)
   Spermidine [extracellular space] <-> Spermidine [periplasm]

129. Sucrose transport transport via diffusion (extracellular to periplasm)
   Sucrose [extracellular space] <-> Sucrose [periplasm]

Subsystem: Transport, Outer Membrane Porin